Vitamin B2 metabolism in Escherichia coli EC1848
Subsystem of AGORA2 Escherichia coli EC1848, a genome-scale metabolic model of Escherichia coli EC1848, version 2.01. It holds 15 reactions and 20 genes.

reaction | equation | compartment | EC | gene rule | PMID
3,4-Dihydroxy-2-butanone-4-phosphate synthase | D-ribulose 5-phosphate(2-) => 3,4-dihydroxy-2-butanone 4-phosphate + Formate + H+ | cytosol | 4.1.99.12 | 1005543.3.4079_6.peg | -
riboflavin synthase | 4-(1-D-Ribitylamino)-5-aminouracil + 3,4-dihydroxy-2-butanone 4-phosphate => 6,7-Dimethyl-8-(1-D-ribityl)lumazine + 2 H2O + phosphate | cytosol | 2.5.1.9 | 1005543.3.689_8.peg | -
riboflavin synthase | 2 6,7-Dimethyl-8-(1-D-ribityl)lumazine => 4-(1-D-Ribitylamino)-5-aminouracil + Riboflavin | cytosol | 2.5.1.9 | 1005543.3.2346_10.peg | -
Riboflavin Kinase | ATP + Riboflavin => ADP + FMN + H+ | cytosol | 2.7.1.26 | 1005543.3.225_19_17.peg | -
Acid Phosphatase (FMN) | FMN + H2O => phosphate + Riboflavin | cytosol | 3.1.3.2 | WP_000985542.1 or WP_000114290.1 | -
FMN Adenylyltransferase | ATP + FMN + H+ => FAD + Diphosphate | cytosol | 2.7.7.2 | 1005543.3.225_19_17.peg | -
FMN reductase | FMN + H+ + NADH => Reduced FMN + NAD+ | cytosol | 1.5.1.29 | BC05_RS19085 or WP_001028088.1 | -
diaminohydroxyphosphoribosylaminopryrimidine deaminase (25drapp) | 2,5-Diamino-6-(ribosylamino)-4-(3H)-pyrimidinone 5-phosphate + H2O + H+ => 5-Amino-6-(5-phosphoribosylamino)uracil + Ammonium | cytosol | 3.5.4.26 | 1005543.3.688_2_5.peg | -
5-amino-6-(5-phosphoribosylamino)uracil reductase | 5-Amino-6-(5-phosphoribosylamino)uracil + H+ + NADPH => 5-Amino-6-(5-phosphoribitylamino)uracil + NADP+ | cytosol | 1.1.1.193 | 1005543.3.688_2_5.peg | -
pyrimidine phosphatase | 5-Amino-6-(5-phosphoribitylamino)uracil + H2O => 4-(1-D-Ribitylamino)-5-aminouracil + phosphate | cytosol | 3.1.3.- | WP_001302045.1 | -
Ferroxidase | 4 Fe2+ + 4 H+ + O2 => 4 Fe3+ + 2 H2O | cytosol | 1.16.3.1 | BC05_RS19720 | -
GTP cyclohydrolase II | GTP + 3 H2O => 2,5-Diamino-6-hydroxy-4-(5-phosphoribosylamino)-pyrimidine + Formate + 2 H+ + Diphosphate | cytosol | 3.5.4.25 | 1005543.3.1949.peg | -
diaminohydroxyphosphoribosylaminopyrimidine deaminase | 2,5-Diamino-6-hydroxy-4-(5-phosphoribosylamino)-pyrimidine + H2O + H+ => 5-Amino-6-(5-phosphoribosylamino)uracil + Ammonium | cytosol | 3.5.4.26 | (BC05_RS21815 and BC05_RS21815) or (BC05_RS06925 or WP_012779384.1) | -
GTP diphosphokinase | ATP + GTP => AMP + Guanosine 3-diphosphate 5-triphosphate + H+ | cytosol | 2.7.6.5 | BC05_RS07475 or BC05_RS03230 or WP_000226815.1 | -
5-Nucleotidase (dTMP) | H2O + NMN => phosphate + N-Ribosylnicotinamide | cytosol | 3.1.3.35, 3.1.3.5, 3.1.3.89 | BC05_RS21485 or BC05_RS00970 | -

Genes: WP_000985542.1, WP_000114290.1, 1005543.3.688_2_5.peg, 1005543.3.4079_6.peg, BC05_RS21815, BC05_RS06925, WP_012779384.1, BC05_RS19720, 1005543.3.225_19_17.peg, BC05_RS19085, WP_001028088.1, 1005543.3.1949.peg, BC05_RS07475, BC05_RS03230, WP_000226815.1, BC05_RS21485, BC05_RS00970, WP_001302045.1, 1005543.3.689_8.peg, 1005543.3.2346_10.peg